1262804.0 (lanl/friendlyNets): genome-scale metabolic model of Clostridium sp. CAG:417
File 1262804.0.xml in the GitHub repository lanl/friendlyNets.

The model has 552 reactions, 618 metabolites and 194 genes. Metabolites by compartment: cytosol 564, extracellular space 54.
The model file names no subsystems; reactions are grouped by the subsystem or pathway that their identifiers have in BiGG, VMH, KEGG or MetaCyc, so a group may be only a fragment of its pathway.

Subsystems (reactions, genes):
- Reactions with no subsystem: 173, 126
- Transport: 58, 5
- Exchange and demand reactions: 57, 0
- Pyrimidine metabolism: 29, 12
- Purine metabolism: 26, 13
- Porphyrin and chlorophyll metabolism: 15, 1
- Glycolysis / Gluconeogenesis: 10, 8
- Ubiquinone and other terpenoid-quinone biosynthesis: 10, 1
- Nicotinate and nicotinamide metabolism: 9, 5
- Amino sugar and nucleotide sugar metabolism: 9, 2
- Pentose phosphate pathway: 8, 5
- Fatty acid biosynthesis: 8, 3
- Terpenoid backbone biosynthesis: 7, 0
- Peptidoglycan biosynthesis: 6, 4
- Alanine, aspartate and glutamate metabolism: 6, 4
- Glycerophospholipid metabolism: 5, 2
- Arginine and proline metabolism: 5, 2
- Riboflavin metabolism: 5, 0
- Folate biosynthesis: 4, 1
- Pantothenate and CoA biosynthesis: 4, 1
- superpathway of chorismate metabolism: 4, 1
- One carbon pool by folate: 4, 1
- Sulfur metabolism: 4, 1
- Glycine, serine and threonine metabolism: 4, 0
- Carbon fixation in photosynthetic organisms: 3, 3
- Propanoate metabolism: 3, 3
- Lysine biosynthesis: 3, 3
- D-Glutamine and D-glutamate metabolism: 3, 3
- D-Alanine metabolism: 3, 1
- biotin biosynthesis I: 3, 1
- Nitrogen metabolism: 3, 0
- Synthesis and degradation of ketone bodies: 3, 0
- ubiquinol-8 biosynthesis (eukaryotic): 3, 0
- glycine biosynthesis II: 3, 0
- mevalonate pathway III (archaea): 3, 0
- Starch and sucrose metabolism: 2, 1
- Taurine and hypotaurine metabolism: 2, 2
- Glutathione metabolism: 2, 1
- Pyruvate metabolism: 2, 2
- Thiamine metabolism: 2, 2
- long-chain fatty acid activation: 2, 2
- Valine, leucine and isoleucine biosynthesis: 2, 1
- Glycerolipid metabolism: 2, 1
- glycine betaine biosynthesis IV (from glycine): 2, 0
- Cysteine and methionine metabolism: 2, 0
- Biotin metabolism: 2, 0
- dissimilatory sulfate reduction II (to thiosulfate): 2, 0
- L-methionine biosynthesis I: 2, 0
- sulfide oxidation III (persulfide dioxygenase): 2, 0
- 2-aminoethylphosphonate degradation III: 2, 0
- (aminomethyl)phosphonate degradation: 1, 1
- Methane metabolism: 1, 1
- Galactose metabolism: 1, 1
- Histidine metabolism: 1, 1
- Fructose and mannose metabolism: 1, 1
- Butanoate metabolism: 1, 2
- enterobacterial common antigen biosynthesis: 1, 1
- beta-Alanine metabolism: 1, 1
- Lysine degradation: 1, 0
- Tryptophan metabolism: 1, 0
- L-lysine degradation VII: 1, 0
- iron reduction and absorption: 1, 0
- Fatty Acid Degradation: 1, 0
- poly(ribitol phosphate) wall teichoic acid biosynthesis I (B. subtilis): 1, 0
- rubber biosynthesis: 1, 0
- Valine, leucine and isoleucine degradation: 1, 0
- pyridoxal 5'-phosphate biosynthesis II: 1, 0
- L-cysteine degradation II: 1, 0
- sulfur oxidation II (Fe+3-dependent): 1, 0

Biomass reaction biomass: 0.00719528 S-Adenosyl-L-methionine + 0.00719528 Siroheme + 0.00719528 Calomide + 0.00719528 Mn2+ + 0.00719528 FAD + 0.0544956 L-Tryptophan + 0.0251172 Phosphatidylglycerol dioctadecanoyl + 0.00719528 Sulfate + 0.00309563 Stearoyllipoteichoic acid (n=24), linked, glucose substituted + 0.0251172 phosphatidylethanolamine dioctadecanoyl + 0.00719528 Fe2+ + 0.00719528 BIOT + 0.00719528 Heme + 0.00719528 Putrescine + 0.0251172 Stearoylcardiolipin (B. subtilis) + 0.00719528 Spermidine + 0.00309563 tcam + 0.00719528 FMN + 0.00719528 Ca2+ + 0.00719528 K+ + 0.00719528 GSH + 0.00719528 Zn2+ + 0.00719528 Menaquinone 8 + 0.307716 L-Valine + 0.00309563 Stearoyllipoteichoic acid (n=24), linked, D-alanine substituted + 0.00719528 Cl- + 0.00719528 Riboflavin + 0.270429 L-Isoleucine + 0.00719528 5-Methyltetrahydrofolate + 0.323695 L-Lysine + 0.00719528 Ubiquinone-8 + 0.00719528 Co2+ + 0.00719528 Pyridoxal phosphate + 0.00719528 2-Demethylmenaquinone 8 + 0.0116907 dGTP + 0.409331 Glycine + 0.176189 L-Phenylalanine + RNA transcription + Protein biosynthesis + 0.161028 L-Proline + 0.00719528 Tetrahydrofolate + 0.0151845 TTP + 0.0424026 GTP + 0.00309563 glycerol teichoic acid (n=45), linked, unsubstituted + 0.11104 L-Tyrosine + 0.186842 L-Threonine + 0.00309563 Stearoyllipoteichoic acid (n=24), linked, unsubstituted + 0.267561 L-Alanine + 0.0261242 CTP + 0.261005 L-Glutamine + 41.2914 ATP + 0.00719528 NADP + 0.056954 L-Cysteine + 0.193398 L-Arginine + 0.34746 L-Leucine + 0.00719528 UDP-N-acetylglucosamine + 0.00719528 CoA + 0.00719528 ACP + 0.00309563 Stearoyllipoteichoic acid (n=24), linked, N-acetyl-D-glucosamine + 0.148326 L-Aspartate + 0.00719528 TPP + 0.00309563 glycerol teichoic acid (n=45), linked, D-ala substituted + 0.00719528 Mg + 0.00309563 Bactoprenyl diphosphate + 0.00719528 NAD + DNA replication + 0.261005 L-Glutamate + 0.00309563 Peptidoglycan polymer (n subunits) + 0.0151845 dATP + 0.216753 L-Serine + 0.148326 L-Asparagine + 41.257 H+ + 0.0819482 L-Histidine + 0.113498 L-Methionine + 0.0116907 dCTP + 0.0282247 UTP + 0.00719528 fe3 + 0.00719528 10-Formyltetrahydrofolate + 0.00309563 glycerol teichoic acid (n=45), linked, glucose substituted + 0.00719528 Cu2+ => 0.00719528 Cobinamide + 0.00719528 apo-ACP + 0.00719528 Dimethylbenzimidazole + Biomass + 41.2498 Phosphate + 41.257 ADP + 0.0123825 Peptidoglycan polymer (n-1 subunits) + 45.354 H2O + 0.184897 PPi